SRR9205841.asm1 (Gibbons-Lab/2021_microbiome_course_data): penicillin breakdown
Organism: an organism or community that the file does not name
3 reactions and 4 genes.
The model file names no subsystems; reactions are grouped by the subsystem or pathway that their identifiers have in BiGG, VMH, KEGG or MetaCyc, so a group may be only a fragment of its pathway.

- 6 Aminopenicillanic acid [extracellular space] ⇌ 6 Aminopenicillanic acid [periplasm]. 6 aminopenicillanic acid transport via outer membrane porin, encoded by k141_467_167 or k141_529_80 or k141_532_80 or k141_559_20.
- H2O + Penicillin G C16H18N2O4S ⇌ 6 Aminopenicillanic acid + Phenylacetic acid in the periplasm. Penicillin Amidase (EC 3.5.1.11), no gene assigned.
- Penicillin G C16H18N2O4S [extracellular space] ⇌ Penicillin G C16H18N2O4S [periplasm]. Penicillin transport via outer membrane porin, encoded by k141_467_167 or k141_529_80 or k141_532_80 or k141_559_20.